Cardiolipin Biosynthesis CL(10:0/15:1(9Z)/16:1(9Z)/29:0) (PW005090)

Organism: Saccharomyces cerevisiae S288C
Source: YMDB

Reactions of these enzymes among the pathway's metabolites
1. PA(10:0/15:1(9Z)) + Hydrogen Ion + Cytidine triphosphate => Pyrophosphate + CDP-DG(10:0/15:1(9Z)); enzyme: Phosphatidate cytidylyltransferase (CDS1), Phosphatidate cytidylyltransferase, mitochondrial (TAM41)
2. CDP-DG(10:0/15:1(9Z)) + Glycerol 3-phosphate => PGP(16:0/16:0) + Hydrogen Ion + Cytidine monophosphate; enzyme: CDP-diacylglycerol--glycerol-3-phosphate 3-phosphatidyltransferase (PGS1)
3. PGP(16:0/16:0) + water => phosphate + PG(16:0/16:0); enzyme: Phosphatidylglycerophosphatase GEP4, mitochondrial (GEP4)
4. PG(16:0/16:0) + CDP-DG(16:1(9Z)/29:0) => Cytidine monophosphate + Hydrogen Ion + CL(10:0/15:1(9Z)/16:1(9Z)/29:0); enzyme: Cardiolipin synthase (CRD1)
5. CL(10:0/15:1(9Z)/16:1(9Z)/29:0) => 1-MLCL(0:0/16:0/16:0/16:0); enzyme: Cld1p (N1P9W4)
6. 2-MLCL(16:0/16:0/16:0/0:0) => CL(10:0/15:1(9Z)/16:1(9Z)/29:0); enzyme: Taz1p (N1NWI7)

Proteins
Probable 1-acyl-sn-glycerol-3-phosphate acyltransferase (SLC1, YDL052C, P33333); Glycerol-3-phosphate O-acyltransferase 1 (GPT1, YBL011W, P32784); Glycerol-3-phosphate O-acyltransferase 2 (GPT2, YKR067W, P36148); Lysophospholipid acyltransferase (ALE1, YOR175C, Q08548); CDP-diacylglycerol--glycerol-3-phosphate 3-phosphatidyltransferase (PGS1, YCL004W, P25578); Phosphatidate cytidylyltransferase (CDS1, YBR029C, P38221); Cardiolipin synthase (CRD1, YDL142C, Q07560); Lipase 5 (TGL5, YOR081C, Q12043); Lipase 4 (TGL4, YKR089C, P36165); Phosphatidylglycerophosphatase GEP4, mitochondrial (GEP4, YHR100C, P38812); Taz1p (N1NWI7); Cld1p (N1P9W4); Mitochondrial distribution and morphology protein 35 (MDM35, YKL053C-A, O60200); Mitochondrial distribution and morphology protein 10 (MDM10, YAL010C, P18409); Maintenance of mitochondrial morphology protein 1 (MMM1, YLL006W, P41800); Mitochondrial distribution and morphology protein 34 (MDM34, YGL219C, P53083); Phosphatidate cytidylyltransferase, mitochondrial (TAM41, YGR046W, P53230); Protein UPS1, mitochondrial (UPS1, YLR193C, Q05776); Lysophosphatidic acid:oleoyl-CoA acyltransferase 1 (LOA1, YPR139C, Q06508); Mitochondrial distribution and morphology protein 12 (MDM12, YOL009C, Q92328)

Metabolites
Coenzyme A; Glycerol 3-phosphate; Pyrophosphate; LPA(16:0/0:0); Cytidine triphosphate; Palmityl-CoA; Dihydroxyacetone phosphate; Cytidine monophosphate; NADPH; NADP; hexadec-2-enoyl-CoA; palmitoyl-CoA; hydron; water; phosphate; PA(16:0/16:1(9Z)); CL(10:0/15:1(9Z)/16:1(9Z)/29:0); 1-MLCL(0:0/16:0/16:0/16:0); 2-MLCL(16:0/16:0/16:0/0:0); CDP-DG(10:0/15:1(9Z)); CDP-DG(16:1(9Z)/29:0); PA(10:0/15:1(9Z)); PGP(16:0/16:0); PG(16:0/16:0); Glycerone phosphate